# Sulfur cycle - Brevundimonas goettingensis
KEGG pathway bgoe01320
Organism: Brevundimonas goettingensis (Prokaryotes > Bacteria > Alphaproteobacteria > Brevundimonas)
Genes are placed on KEGG's reference pathway by orthology. The organism may not use every step.
Class: Pathway map

[Assimilatory sulfate reduction, sulfate => H2S (module M00176, complete in this genome)]
1) Sulfate => Adenylyl sulfate. ATP + Sulfate <=> Diphosphate + Adenylyl sulfate (R00529, EC 2.7.7.4). Catalysed by bifunctional enzyme CysN/CysC: cysN (IFJ75_14215); sulfate adenylyltransferase subunit 2: cysD (IFJ75_14210).
2) Adenylyl sulfate => 3'-Phosphoadenylyl sulfate. ATP + Adenylyl sulfate <=> ADP + 3'-Phosphoadenylyl sulfate (R00509, EC 2.7.1.25). Catalysed by bifunctional enzyme CysN/CysC: cysN.
3) 3'-Phosphoadenylyl sulfate => Sulfite. Thioredoxin + 3'-Phosphoadenylyl sulfate <=> Thioredoxin disulfide + Sulfite + Adenosine 3',5'-bisphosphate (R02021, EC 1.8.4.8). Catalysed by phosphoadenosine phosphosulfate reductase: IFJ75_03385.
4) Sulfite => Hydrogen sulfide. Hydrogen sulfide + 3 NADP+ + 3 H2O <=> Sulfite + 3 NADPH + 3 H+ (R00858, EC 1.8.1.2). Catalysed by sulfite reductase (NADPH) flavoprotein alpha-component: IFJ75_00420; sulfite reductase (NADPH) hemoprotein beta-component: IFJ75_03390.

[Further reactions]
  Hydrogen sulfide => L-Cysteine. O-Acetyl-L-serine + Hydrogen sulfide <=> L-Cysteine + Acetate (R00897, EC 2.5.1.47). Catalysed by cysteine synthase: cysK (IFJ75_01140), IFJ75_03380.

[Modules complete in this genome]
  Cysteine biosynthesis, serine => cysteine (M00021)
  Assimilatory sulfate reduction, sulfate => H2S (M00176)
